# Cardiolipin Biosynthesis CL(i-13:0/i-19:0/a-25:0/i-24:0) (SMP0059286, PW060225)

Organism: Homo sapiens
Category: Metabolite Pathway / Disease

## Description
Cardiolipin (CL) is an important component of the inner mitochondrial membrane where it constitutes about 20% of the total lipid composition. It is essential for the optimal function of numerous enzymes that are involved in mitochondrial energy metabolism. (Wikipedia) Cardiolipin biosynthesis occurs mainly in the mitochondria, but there also exists an alternative synthesis route for CDP-diacylglycerol that takes place in the endoplasmic reticulum. This second route may supplement this pathway. All membrane-localized enzymes are coloured dark green in the image. First, dihydroxyacetone phosphate (or glycerone phosphate) from glycolysis is used by the cytosolic enzyme glycerol-3-phosphate dehydrogenase [NAD(+)] to synthesize sn-glycerol 3-phosphate. Second, the mitochondrial outer membrane enzyme glycerol-3-phosphate acyltransferase esterifies an acyl-group to the sn-1 position of sn-glycerol 3-phosphate to form 1-acyl-sn-glycerol 3-phosphate (lysophosphatidic acid or LPA). Third, the enzyme 1-acyl-sn-glycerol-3-phosphate acyltransferase converts LPA into phosphatidic acid (PA or 1,2-diacyl-sn-glycerol 3-phosphate) by esterifying an acyl-group to the sn-2 position of the glycerol backbone. PA is then transferred to the inner mitochondrial membrane to continue cardiolipin synthesis. Fourth, magnesium-dependent phosphatidate cytidylyltransferase catalyzes the conversion of PA into CDP-diacylglycerol. Fifth, CDP-diacylglycerol--glycerol-3-phosphate 3-phosphatidyltransferase synthesizes phosphatidylglycerophosphate (PGP). Sixth, phosphatidylglycerophosphatase and protein-tyrosine phosphatase dephosphorylates PGP to form phosphatidylglycerol (PG). Last, cardiolipin synthase catalyzes the synthesis of cardiolipin by transferring a phosphatidyl group from a second CDP-diacylglycerol to PG. It requires a divalent metal cation cofactor. Newly synthesized cardiolipins undergo remodeling, a process carried out by the enzyme tafazzin. A mutated tafazzin gene disrupts this post-synthetic remodeling and causes Barth syndrome (BTHS), an X-linked human disease (PMID: 16973164). BTHS patients seem to lack acyl specificity and consequently, many potential cardiolipin species can exist (PMID: 16226238).

## Reactions
1. NADH + Dihydroxyacetone phosphate + Hydrogen Ion => NAD + Glycerol 3-phosphate; enzyme: Glycerol-3-phosphate dehydrogenase [NAD(+)], cytoplasmic (GPD1)
2. Isotridecanoyl-CoA + Glycerol 3-phosphate => Coenzyme A + LPA(i-13:0/0:0); enzyme: Glycerol-3-phosphate acyltransferase 1, mitochondrial (GPAM)
3. LPA(i-13:0/0:0) + Isononadecanoyl-CoA => Coenzyme A + PA(i-13:0/i-19:0); enzyme: 1-acyl-sn-glycerol-3-phosphate acyltransferase epsilon (AGPAT5)
4. Cytidine triphosphate + PA(i-13:0/i-19:0) => CDP-DG(i-13:0/i-19:0) + Pyrophosphate; enzyme: Phosphatidate cytidylyltransferase 2 (CDS2); EC 2.7.7.41
5. CDP-DG(i-13:0/i-19:0) + Glycerol 3-phosphate => PGP(i-13:0/i-19:0) + Cytidine monophosphate; enzyme: CDP-diacylglycerol--glycerol-3-phosphate 3-phosphatidyltransferase, mitochondrial (PGS1); EC 2.7.8.5
6. PGP(i-13:0/i-19:0) + Water => PG(i-13:0/i-19:0) + Phosphate; enzyme: Phosphatidylglycerophosphatase and protein-tyrosine phosphatase 1 (PTPMT1)
7. CDP-DG(a-25:0/i-24:0) + PG(i-13:0/i-19:0) => Cytidine monophosphate + CL(i-13:0/i-19:0/a-25:0/i-24:0); enzyme: Cardiolipin synthase (CRLS1)

## Linked pathways
Glycolysis via Dihydroxyacetone phosphate

## Proteins
Phosphatidate cytidylyltransferase 2 (CDS2, O95674); Cardiolipin synthase (CRLS1, Q9UJA2); CDP-diacylglycerol--glycerol-3-phosphate 3-phosphatidyltransferase, mitochondrial (PGS1, Q32NB8); Glycerol-3-phosphate acyltransferase 1, mitochondrial (GPAM, Q9HCL2); Glycerol-3-phosphate dehydrogenase [NAD(+)], cytoplasmic (GPD1, P21695); Phosphatidylglycerophosphatase and protein-tyrosine phosphatase 1 (PTPMT1, Q8WUK0); 1-acyl-sn-glycerol-3-phosphate acyltransferase epsilon (AGPAT5, Q9NUQ2)

## Metabolites
CDP-DG(a-25:0/i-24:0); CDP-DG(i-13:0/i-19:0); CL(i-13:0/i-19:0/a-25:0/i-24:0); Coenzyme A; Cytidine monophosphate; Cytidine triphosphate; Dihydroxyacetone phosphate; Glycerol 3-phosphate; Hydrogen Ion; Isononadecanoyl-CoA; Isotridecanoyl-CoA; LPA(i-13:0/0:0); NAD; NADH; PA(i-13:0/i-19:0); PG(i-13:0/i-19:0); PGP(i-13:0/i-19:0); Phosphate; Pyrophosphate; Water

## References
PMID 16678169, PMID 21173190, PMID 22409430, PMID 18238778, PMID 16460752, PMID 24549054, PMID 7772607, PMID 14702039, PMID 17974005